One subsystem of Oscillatoria-nigro-viridis (paromita98/RECONSTRUCTION-OF-GENOME-SCALE-METABOLIC-MODEL), a genome-scale metabolic model of an organism or community that the file does not name: 5 reactions and 5 genes.

- H2O + H+ + Cytosine -> NH3 + Uracil in the cytosol. Cytosine aminohydrolase (EC 3.5.4.1), encoded by NC_019729_1_3294067_3295248.
- H2O + Uridine <-> Uracil + D-Ribose in the cytosol. Uridine ribohydrolase (EC 3.2.2.3), encoded by NC_019729_1_1082062_1083840 or NC_019729_1_2881180_2882694 or NC_019729_1_7024188_7025960 or NC_019729_1_7092509_7094044.
- H2O + Uridine <-> Uracil + beta-D-Ribofuranose in the cytosol. Uridine ribohydrolase (EC 3.2.2.3), encoded by NC_019729_1_1082062_1083840 or NC_019729_1_2881180_2882694 or NC_019729_1_7024188_7025960 or NC_019729_1_7092509_7094044.
- H2O + H+ + 5-Methylcytosine -> NH3 + Thymine in the cytosol. 5-Methylcytosine aminohydrolase (EC 3.5.4.1), encoded by NC_019729_1_3294067_3295248.
- H2O + H+ + Creatinine -> NH3 + N-Methylhydantoin in the cytosol. Creatinine iminohydrolase (EC 3.5.4.21), encoded by NC_019729_1_3294067_3295248.

Genes: NC_019729_1_3294067_3295248, NC_019729_1_1082062_1083840, NC_019729_1_2881180_2882694, NC_019729_1_7024188_7025960, NC_019729_1_7092509_7094044

Subsystem: pyrimidine ribonucleosides salvage III